Metabolism of xenobiotics by cytochrome P450 in Streptococcus sp. FDAARGOS_522
Subsystem of 2420310.3 (emmamglass/PATHGENN), a genome-scale metabolic model of Streptococcus sp. FDAARGOS_522. It holds 21 reactions and 6 genes.
The model file names no subsystems; reactions are grouped by the subsystem or pathway that their identifiers have in BiGG, VMH, KEGG or MetaCyc, so a group may be only a fragment of its pathway.
Identifiers like sag:SAG0428 are KEGG genes, often of other species, which seem to stand in for this genome's matching genes.

reaction | equation | compartment | EC | gene rule | PMID
rxn32682_c: Trichloroethanol:NAD+ oxidoreductase | Chloral hydrate + NADH + H+ <-> Trichloroethanol + H2O + NAD | cytosol | 1.1.1.1 | sag:SAG0428 or sag:SAG0054 or std:SPPN_10495 | -
rxn32876_c: 1,2-Dihydronaphthalene-1,2-diol dehydrogenase | 1,2-Dihydronaphthalene-1,2-diol + NADP -> 1,2-Naphthalenediol + NADPH + H+ | cytosol | 1.3.1.20 | pta:HPL003_12505 or ppy:PPE_00921 | -
rxn16246_c: glutathione-S-transferase | 2,3-Epoxyaflatoxin B1 + GSH <-> Aflatoxin B1exo-8,9-epoxide-GSH | cytosol | 2.5.1.18 | sas:SAS0873 | -
rxn04895_c: 1,1-Dichloroethylene-Epoxide:Glutathione S-(Chloroepoxyethyl)Transferase [2-(S-Glutathionyl)Acetyl-Chloride-Forming] | 2,2-Dichlorooxirane + GSH <-> 2-(S-Glutathionyl)acetyl chloride + Cl- + H+ | cytosol | 2.5.1.18 | sas:SAS0873 | -
rxn04903_c: Trichloroethene:Glutathione S-(1,2-Dichlorovinyl)Transferase | TCE + GSH <-> DCVG + H+ + Cl- | cytosol | 2.5.1.18 | sas:SAS0873 | -
rxn07181_c: 2-(S-Glutathionyl)Acetyl-Chloride:Glutathione 2-(S-Glutathionyl)Acetyltransferase | GSH + 2-(S-Glutathionyl)acetyl chloride <-> 2-(S-Glutathionyl)acetyl glutathione + H+ + Cl- | cytosol | 2.5.1.18 | sas:SAS0873 | -
rxn04896_c: Chloroacetyl-Chloride:Glutathione S-Chloroacetyltransferase | Chloroacetyl chloride + GSH <-> S-(2-Chloroacetyl)glutathione + H+ + Cl- | cytosol | 2.5.1.18 | sas:SAS0873 | -
rxn04832_c: 1-Nitro-5-Hydroxy-6-Glutathionyl-5,6-Dihydronaphthalene Glutathione-Lyase (Epoxide-Forming) | 1-Nitronaphthalene-5,6-oxide + GSH <-> 1-Nitro-5-hydroxy-6-glutathionyl-5,6-dihydronaphthalene | cytosol | 2.5.1.18 | sas:SAS0873 | -
rxn04830_c: 1-Nitro-7-Hydroxy-8-Glutathionyl-7,8-Dihydronaphthalene Glutathione-Lyase (Epoxide-Forming) | 1-Nitronaphthalene-7,8-oxide + GSH <-> 1-Nitro-7-hydroxy-8-glutathionyl-7,8-dihydronaphthalene | cytosol | 2.5.1.18 | sas:SAS0873 | -
rxn04873_c: 2,3-Dihydro-2-S-Glutathionyl-3-Hydroxy Bromobenzene Glutathione-Lyase (Epoxide-Forming) | Bromobenzene-2,3-oxide + GSH <-> 2,3-Dihydro-2-S-glutathionyl-3-hydroxy bromobenzene | cytosol | 2.5.1.18 | sas:SAS0873 | -
rxn15652_c: 7,8-dihydro-7-hydroxy-8-S-glutathionyl-benzo[a]pyrene hydrolase | Benzo[a]pyrene-cis-7,8-dihydrodiol + GSH <-> 7,8-Dihydro-7-hydroxy-8-S-glutathionyl-benzo[a]pyrene + H2O | cytosol | 2.5.1.18 | sas:SAS0873 | -
rxn04811_c: (1S)-Hydroxy-(2S)-Glutathionyl-1,2-Dihydronaphthalene Glutathione-Lyase (Epoxide-Forming) | (1S,2R)-Naphthalene epoxide + GSH <-> (1S)-Hydroxy-(2S)-glutathionyl-1,2-dihydronaphthalene | cytosol | 2.5.1.18 | sas:SAS0873 | -
rxn04894_c: S-(2,2-Dichloro-1-Hydroxy)Ethyl-Glutathione 2,2-Dichloroacetaldehyde-Lyase (Glutathione-Forming) | 2,2-Dichloroacetaldehyde + GSH <-> S-(2,2-Dichloro-1-hydroxy)ethyl glutathione | cytosol | 2.5.1.18 | sas:SAS0873 | -
rxn04886_c: 4,5-Dihydro-4-Hydroxy-5-S-Glutathionyl-Benzo[A]Pyrene Glutathione-Lyase (Epoxide-Forming) | Benzo[a]pyrene-4,5-oxide + GSH <-> 4,5-Dihydro-4-hydroxy-5-S-glutathionyl-benzo[a]pyrene | cytosol | 2.5.1.18 | sas:SAS0873 | -
rxn31883_c: 2-Bromoacetaldehyde:Glutathione S-(Formylmethyl)Transferase | 2-Bromoacetaldehyde + GSH <-> HBr + S-(Formylmethyl)glutathione + H+ | cytosol | 2.5.1.18 | sas:SAS0873 | -
rxn32152_c: 1,2-Dibromoethane:Glutathione Ethylenetransferase | 1,2-Dibromoethane + GSH <-> Glutathione episulfonium ion + H+ + 2 HBr | cytosol | 2.5.1.18 | sas:SAS0873 | -
rxn04810_c: (1R)-Glutathionyl-(2R)-Hydroxy-1,2-Dihydronaphthalene Glutathione-Lyase (Epoxide-Forming) | GSH + (1S,2R)-Naphthalene epoxide <-> (1R)-Glutathionyl-(2R)-hydroxy-1,2-dihydronaphthalene | cytosol | 2.5.1.18 | sas:SAS0873 | -
rxn04872_c: 3,4-Dihydro-3-Hydroxy-4-S-Glutathionyl Bromobenzene Glutathione-Lyase (Epoxide-Forming) | Bromobenzene-3,4-oxide + GSH <-> 3,4-Dihydro-3-hydroxy-4-S-glutathionyl bromobenzene | cytosol | 2.5.1.18 | sas:SAS0873 | -
rxn04833_c: 1-Nitro-5-Glutathionyl-6-Hydroxy-5,6-Dihydronaphthalene Glutathione-Lyase (Epoxide-Forming) | GSH + 1-Nitronaphthalene-5,6-oxide <-> 1-Nitro-5-glutathionyl-6-hydroxy-5,6-dihydronaphthalene | cytosol | 2.5.1.18 | sas:SAS0873 | -
rxn04809_c: (1R)-Hydroxy-(2R)-Glutathionyl-1,2-Dihydronaphthalene Glutathione-Lyase (Epoxide-Forming) | (1R,2S)-Naphthalene epoxide + GSH <-> (1R)-Hydroxy-(2R)-glutathionyl-1,2-dihydronaphthalene | cytosol | 2.5.1.18 | sas:SAS0873 | -
rxn04831_c: 1-Nitro-7-Glutathionyl-8-Hydroxy-7,8-Dihydronaphthalene Glutathione-Lyase (Epoxide-Forming) | GSH + 1-Nitronaphthalene-7,8-oxide <-> 1-Nitro-7-glutathionyl-8-hydroxy-7,8-dihydronaphthalene | cytosol | 2.5.1.18 | sas:SAS0873 | -